Riboflavin metabolism in Bacteroidales bacterium UBA4318
Subsystem of 1950565.0 (lanl/friendlyNets), a genome-scale metabolic model of Bacteroidales bacterium UBA4318. It holds 9 reactions and 5 genes.
The model file names no subsystems; reactions are grouped by the subsystem or pathway that their identifiers have in BiGG, VMH, KEGG or MetaCyc, so a group may be only a fragment of its pathway.

1. D-ribulose 5-phosphate formate-lyase (L-3,4-dihydroxybutan-2-one 4-phosphate-forming), EC 4.1.99.12
   D-Ribulose5-phosphate → Formate + 3-4-dihydroxy-2-butanone4-phosphate + H+  (cytosol)
   Genes: MDA3822822.1

2. 5-amino-6-(D-ribitylamino)uracil butanedionetransferase, EC 2.5.1.78
   4--1-D-Ribitylamino-5-aminouracil + 3-4-dihydroxy-2-butanone4-phosphate → 6-7-Dimethyl-8--1-D-ribityllumazine + 2 H2O + Phosphate + H+  (cytosol)
   Genes: MDA3821635.1

3. 6,7-Dimethyl-8-(1-D-ribityl)lumazine:6,7-dimethyl-8-(1-D-ribityl)lumazine 2,3-butanediyltransferase, EC 2.5.1.9
   H+ + 2 6-7-Dimethyl-8--1-D-ribityllumazine → Riboflavin + 4--1-D-Ribitylamino-5-aminouracil  (cytosol)
   Genes: MDA3821530.1

4. ATP:riboflavin 5'-phosphotransferase, EC 2.7.1.26
   Riboflavin + ATP → FMN + ADP + H+  (cytosol)
   Genes: MDA3823394.1

5. ATP:FMN adenylyltransferase, EC 2.7.7.2
   ATP + FMN → PPi + FAD  (cytosol)
   Genes: MDA3823394.1

6. GTP 7,8-8,9-dihydrolase (diphosphate-forming), EC 3.5.4.25
   3 H2O + GTP → 2,5-Diamino-6-(5'-phosphoribosylamino)-4-pyrimidineone + PPi + Formate + 3 H+  (cytosol)
   Genes: MDA3822822.1

7. 2,5-Diamino-6-hydroxy-4-(5-phosphoribosylamino)-pyrimidine 2-aminohydrolase, EC 3.5.4.26
   H2O + H+ + 2,5-Diamino-6-(5'-phosphoribosylamino)-4-pyrimidineone → 5-Amino-6--5-phosphoribosylaminouracil + NH3  (cytosol)
   Genes: MDA3821967.1

8. 5-amino-6-(5-phosphoribitylamino)uracil:NADP+ 1'-oxidoreductase, EC 1.1.1.193
   5-Amino-6--5-phosphoribitylaminouracil + NADP ⇌ NADPH + H+ + 5-Amino-6--5-phosphoribosylaminouracil  (cytosol)
   Genes: MDA3821967.1

9. 2,5-diamino-6-ribitylamino-4(3H)-pyrimidinone 5'-phosphate deaminase, EC 3.5.4.-
   2,5-diamino-6-ribitylamino-4(3H)-pyrimidinone 5'-phosphate + H2O + H+ → NH3 + 5-Amino-6--5-phosphoribitylaminouracil  (cytosol)
   Genes: MDA3821967.1

Genes: MDA3822822.1, MDA3823394.1, MDA3821635.1, MDA3821530.1, MDA3821967.1